Path2Models BMID000000141779: Glyoxylate and dicarboxylate metabolism
Organism: Streptococcus pyogenes serotype M28 (strain MGAS6180)
14 reactions and 16 genes.
The model assigns no subsystems; reactions are grouped by the KEGG pathway of their KEGG reaction, so a group may be only a fragment of its pathway. Arrows are two-way because the pipeline did not curate directions.

- CoA + acetoacetyl-CoA(4-) ⇌ 2 acetyl-CoA(4-) in the intracellular. Acetyl-CoA:acetyl-CoA C-acetyltransferase (EC 2.3.1.16, 2.3.1.9), encoded by M28_Spy0117 or M28_Spy0420 or M28_Spy1385.
- H2O + acetyl-CoA(4-) + oxaloacetate ⇌ H(+) + CoA + citrate in the intracellular. acetyl-CoA:oxaloacetate C-acetyltransferase (thioester-hydrolysing) (EC 2.3.3.1, 2.3.3.3, 4.1.3.7), encoded by M28_Spy0878 or M28_Spy0879 or M28_Spy0880.
- H2O + cis-aconitate(3-) ⇌ citrate in the intracellular. citrate hydro-lyase (cis-aconitate-forming) (EC 4.2.1.3, 4.2.1.4), no gene assigned.
- H(+) + L-glutamine zwitterion + ADP + phosphate ⇌ NH4(+) + ATP + L-glutamate in the intracellular. L-Glutamate:ammonia ligase (ADP-forming) (EC 6.3.1.2), encoded by M28_Spy1588 or MetaCyc_GHAD_1654_MONOMER.
- glycine + (6S)-5,6,7,8-tetrahydrofolate + NAD(+) ⇌ NADH(2-) + CO(2) + NH4(+) + (6R)-5,10-methylenetetrahydrofolate in the intracellular. glycine synthase (EC 1.4.4.2, 1.8.1.4, 2.1.2.10), encoded by MetaCyc_GHAD_790_MONOMER.
- formate + NAD(+) ⇌ NADH(2-) + CO(2) in the intracellular. Formate:NAD+ oxidoreductase (EC 1.2.1.2), no gene assigned.
- H(+) + NADH(2-) + oxaloacetate ⇌ NAD(+) + (S)-malate in the intracellular. (S)-malate:NAD+ oxidoreductase (EC 1.1.1.299, 1.1.1.37, 1.1.1.38), encoded by MetaCyc_GHAD_903_MONOMER.
- (6R)-5,10-methylenetetrahydrofolate + H2O + glycine ⇌ L-serine + (6S)-5,6,7,8-tetrahydrofolate in the intracellular. 5,10-Methylenetetrahydrofolate:glycine hydroxymethyltransferase (EC 2.1.2.1), encoded by M28_Spy0841 or MetaCyc_GHAD_897_MONOMER.
- L-serine + glyoxylate ⇌ glycine + 3-hydroxypyruvate in the intracellular. L-Serine:glyoxylate aminotransferase (EC 2.6.1.45), encoded by M28_Spy0841.
- H2O + 10-formyltetrahydrofolate(2-) ⇌ H(+) + formate + (6S)-5,6,7,8-tetrahydrofolate in the intracellular. 10-Formyltetrahydrofolate amidohydrolase (EC 3.5.1.10), no gene assigned.
- H(+) + 3-phospho-D-glycerate + ADP ⇌ D-glycerate + ATP in the intracellular. ATP:(R)-glycerate 3-phosphotransferase (EC 2.7.1.31), encoded by M28_Spy1609 or MetaCyc_GHAD_1682_MONOMER.
- pyruvate + glyoxylate ⇌ 4-hydroxy-2-oxoglutarate(2-) in the intracellular. 4-hydroxy-2-oxoglutarate glyoxylate-lyase (pyruvate-forming) (EC 4.1.1.3, 4.1.2.14, 4.1.3.16), encoded by M28_Spy0506.
- H2O + crotonoyl-CoA(4-) ⇌ (R)-3-hydroxybutanoyl-CoA(4-) in the intracellular. (3R)-3-Hydroxybutanoyl-CoA hydro-lyase (EC 1.1.1.36, 4.2.1.55), encoded by MetaCyc_GHAD_1551_MONOMER.
- 2 H2O + dioxygen ⇌ 2 hydrogen peroxide in the intracellular. hydrogen-peroxide:hydrogen-peroxide oxidoreductase (EC 1.11.1.21, 1.11.1.6), no gene assigned.

Genes: M28_Spy0117, M28_Spy0420, M28_Spy1385, M28_Spy1588, MetaCyc_GHAD_1654_MONOMER, M28_Spy1609, MetaCyc_GHAD_1682_MONOMER, M28_Spy0841, MetaCyc_GHAD_897_MONOMER, M28_Spy0506, M28_Spy0878, M28_Spy0879, M28_Spy0880, MetaCyc_GHAD_1551_MONOMER, MetaCyc_GHAD_790_MONOMER, MetaCyc_GHAD_903_MONOMER